One subsystem of KBase model GCF_001880325.1, a genome-scale metabolic model of Thermus brockianus: 5 reactions and 3 genes.
The model file names no subsystems; reactions are grouped by the subsystem or pathway that their identifiers have in BiGG, VMH, KEGG or MetaCyc, so a group may be only a fragment of its pathway.

- Glycolate + Ubiquinone-8 <=> Glyoxalate + Ubiquinol-8 in the cytosol. Glycolate oxidase, encoded by A0O31_RS09260 and A0O31_RS05645.
- Glycolate + Menaquinone 8 => Glyoxalate + Menaquinol 8 in the cytosol. Glycolate oxidase, encoded by A0O31_RS09260 and A0O31_RS05645.
- Glycolate + 2-Demethylmenaquinone 8 => Glyoxalate + 2-Demethylmenaquinol 8 in the cytosol. Glycolate oxidase, encoded by A0O31_RS09260 and A0O31_RS05645.
- Maltose + Maltohexaose <=> D-Glucose + Maltoheptaose in the cytosol. Amylomaltase (maltohexaose) (EC 2.4.1.25), encoded by A0O31_RS09585.
- D-Glucose + Maltopentaose => H2O + Maltohexaose in the cytosol. Maltodextrin glucosidase (maltohexaose), no gene assigned.

Genes: A0O31_RS09260, A0O31_RS05645, A0O31_RS09585

Subsystem: Alternate Carbon Metabolism